One subsystem of Lactobacillus plantarum strain 5-2 (Tjmoutinho/Lactobacillus), a genome-scale metabolic model of Lactiplantibacillus plantarum: 4 reactions and 6 genes.
The model file names no subsystems; reactions are grouped by the subsystem or pathway that their identifiers have in BiGG, VMH, KEGG or MetaCyc, so a group may be only a fragment of its pathway.

reaction | equation | compartment | EC | gene rule | PMID
Sedoheptulose 1,7-bisphosphate D-glyceraldehyde-3-phosphate-lyase | Sedoheptulose 1,7-bisphosphate <=> Glycerone-phosphate + D-Erythrose4-phosphate | cytosol | 4.1.2.-, 4.1.2.13 | 1590_._152_._peg_._290 | -
D-Fructose 6-phosphate:D-glyceraldehyde-3-phosphate glycolaldehyde transferase | D-fructose-6-phosphate + Glyceraldehyde3-phosphate <=> D-Xylulose5-phosphate + D-Erythrose4-phosphate | cytosol | 2.2.1.1 | 1590_._152_._peg_._3052 or 1590_._152_._peg_._878 | -
Sedoheptulose 1,7-bisphosphate 1-phosphohydrolase | H2O + Sedoheptulose 1,7-bisphosphate => Phosphate + Sedoheptulose7-phosphate | cytosol | 3.1.3.11, 3.1.3.37 | 1590_._152_._peg_._2237 | -
D-fructose-6-phosphate D-erythrose-4-phosphate-lyase (adding phosphate; acetyl-phosphate-forming) | Phosphate + D-fructose-6-phosphate => H2O + Acetylphosphate + D-Erythrose4-phosphate | cytosol | 4.1.2.22 | 1590_._152_._peg_._2315 or 1590_._152_._peg_._3064 | -

Genes: 1590_._152_._peg_._290, 1590_._152_._peg_._2237, 1590_._152_._peg_._2315, 1590_._152_._peg_._3064, 1590_._152_._peg_._3052, 1590_._152_._peg_._878

Subsystem: Carbon fixation in photosynthetic organisms